One subsystem of Arnold2014_WT_Cntl_Loopless_Rmax (HAHerrmann/FluxSamplingCol0Fum2), a genome-scale metabolic model of Arabidopsis thaliana: 5 reactions and 12 genes.

- Glutamate + H+, proton → CO2, carbon dioxide + GABA, 4-Aminobutyrate in the cytosol. Glu decarboxylase (EC 4.1.1.15), encoded by 6*(GAD or GAD2 or GAD3 or GAD4 or GAD5).
- Pyruvate + GABA, 4-Aminobutyrate ⇌ Alanine + Succinate semialdehyde in the mitochondrion. GABA transaminase (EC 2.6.1.19), encoded by 2*(POP2).
- Succinate semialdehyde + H2O, water + NAD+ → 2 H+, proton + Succinate + NADH in the mitochondrion. SCA-SeA dehydrogenase (EC 1.2.1.24), encoded by 4*(ALDH5F1).
- Glutamate + H2O, water + NAD+ → H+, proton + alpha-Ketoglutarate, 2-Oxoglutarate + Ammonia + NADH in the mitochondrion. Glu dehydrogenase (EC 1.4.1.2), encoded by 6*(GDH1 or GDH2). Closed in the default model.
- alpha-Ketoglutarate, 2-Oxoglutarate + GABA, 4-Aminobutyrate → Glutamate + Succinate semialdehyde in the mitochondrion. GABA transaminase (EC 2.6.1.19), encoded by 2*(POP2). Closed in the default model.

Genes: 6*, GDH1, GDH2, GAD, GAD2, GAD3, GAD4, GAD5, 2*, POP2, 4*, ALDH5F1

Subsystem: glutamate degradation